KBase model GCF_001458475.1: Pyrimidine metabolism
Organism: Kingella kingae
37 reactions and 32 genes.
The model file names no subsystems; reactions are grouped by the subsystem or pathway that their identifiers have in BiGG, VMH, KEGG or MetaCyc, so a group may be only a fragment of its pathway.

- ATP + CMP + H+ <-> ADP + CDP in the cytosol. ATP:CMP phosphotransferase (EC 2.7.4.14, 2.7.4.25), encoded by KKKWG1_RS05165. KEGG R00512.
- CDP + trdrd -> H2O + dCDP + trdox in the cytosol. 2'-Deoxycytidine diphosphate:oxidized-thioredoxin 2'-oxidoreductase (EC 1.17.4.1), encoded by KKKWG1_RS04240 or KKKWG1_RS07670. KEGG R02024.
- ATP + dCDP <-> ADP + dCTP in the cytosol. ATP:dCDP phosphotransferase (EC 2.7.4.6), encoded by KKKWG1_RS05905. KEGG R02326.
- H2O + H+ + dCTP -> NH3 + dUTP in the cytosol. dCTP aminohydrolase (EC 3.5.4.13), encoded by KKKWG1_RS05190. KEGG R02325.
- ATP + dUDP <-> ADP + dUTP in the cytosol. ATP:dUDP phosphotransferase (EC 2.7.4.6), encoded by KKKWG1_RS05905. KEGG R02331.
- H2O + dUTP -> PPi + 2 H+ + dUMP in the cytosol. dUTP nucleotidohydrolase (EC 3.6.1.19, 3.6.1.23), encoded by KKKWG1_RS06640. KEGG R02100.
- H2O + dUMP -> Phosphate + Deoxyuridine in the cytosol. 2'-Deoxyuridine 5'-monophosphate phosphohydrolase (EC 3.1.3.5), encoded by KKKWG1_RS09110 or KKKWG1_RS10500. KEGG R02102.
- Phosphate + Deoxyuridine <-> Uracil + deoxyribose-1-phosphate in the cytosol. deoxyuridine:orthophosphate 2-deoxy-D-ribosyltransferase (EC 2.4.2.1, 2.4.2.23, 2.4.2.3), encoded by KKKWG1_RS05695. KEGG R02484.
- Uracil + ribose-5-phosphate -> H2O + Pseudouridine 5'-phosphate in the cytosol. uracil hydro-lyase (adding D-ribose 5-phosphate;pseudouridine-5'-phosphate-forming) (EC 3.2.-.-, 4.2.1.70), encoded by (KKKWG1_RS04915 and KKKWG1_RS05685 and KKKWG1_RS07915) or (KKKWG1_RS06920 and KKKWG1_RS04410 and KKKWG1_RS10355 and KKKWG1_RS06090 and KKKWG1_RS06580). KEGG R01055.
- Uracil + PRPP -> PPi + H+ + UMP in the cytosol. UMP:diphosphate phospho-alpha-D-ribosyltransferase (EC 2.4.2.9), encoded by KKKWG1_RS07400. KEGG R00966.
- H2O + UDP-glucose <-> 2 H+ + Glucose-1-phosphate + UMP in the cytosol. UDP-glucose glucophosphohydrolase (EC 3.6.1.45, 3.6.1.8, 3.6.1.9), encoded by KKKWG1_RS09110. KEGG R00287.
- H2O + UMP -> Phosphate + Uridine in the cytosol. Uridine 5'-monophosphate phosphohydrolase (EC 3.1.3.5), encoded by KKKWG1_RS09110. KEGG R00963.
- Phosphate + Thymidine <-> Thymine + deoxyribose-1-phosphate in the cytosol. thymidine:phosphate deoxy-alpha-D-ribosyltransferase (EC 2.4.2.2, 2.4.2.4), encoded by KKKWG1_RS06230. KEGG R01570.
- 5-10-Methylenetetrahydrofolate + dUMP -> dTMP + Dihydrofolate in the cytosol. 5,10-Methylenetetrahydrofolate:dUMP C-methyltransferase (EC 2.1.1.45), encoded by KKKWG1_RS07410. KEGG R02101.
- H2O + dTMP -> Phosphate + Thymidine in the cytosol. Thymidylate 5'-phosphohydrolase (EC 3.1.3.35, 3.1.3.5), encoded by KKKWG1_RS09110. KEGG R01569.
- ATP + H+ + dTMP <-> ADP + dTDP in the cytosol. ATP:dTMP phosphotransferase (EC 2.7.4.12, 2.7.4.13, 2.7.4.9), encoded by KKKWG1_RS10880. KEGG R02094.
- ATP + dTDP <-> ADP + TTP in the cytosol. ATP:dTDP phosphotransferase (EC 2.7.4.6), encoded by KKKWG1_RS05905. KEGG R02093.
- ATP + H+ + dCMP <-> ADP + dCDP in the cytosol. ATP:dCMP phosphotransferase (EC 2.7.4.14, 2.7.4.25), encoded by KKKWG1_RS05165. KEGG R01665.
- NADPH + H+ + trdox <-> NADP + trdrd in the cytosol. NADPH:oxidized-thioredoxin oxidoreductase (EC 1.6.4.5, 1.8.1.9), encoded by KKKWG1_RS07350. KEGG R02016.
- UDP + trdrd -> H2O + dUDP + trdox in the cytosol. 2'-Deoxyuridine 5'-diphosphate:oxidized-thioredoxin 2'-oxidoreductase (EC 1.17.4.1), encoded by KKKWG1_RS04240 or KKKWG1_RS07670. KEGG R02018.
- ATP + CDP <-> ADP + CTP in the cytosol. ATP:CDP phosphotransferase (EC 2.7.4.6), encoded by KKKWG1_RS05905. KEGG R00570.
- ATP + NH3 + UTP <-> ADP + Phosphate + CTP + 2 H+ in the cytosol. UTP:ammonia ligase(ADP-forming) (EC 6.3.4.2), encoded by KKKWG1_RS08235. KEGG R00571.
- H2O + CTP + H+ -> NH3 + UTP in the cytosol. CTP aminohydrolase (EC 3.5.4.13), encoded by KKKWG1_RS05190. KEGG R00568.
- H2O + ATP + L-Glutamine + UTP -> ADP + Phosphate + L-Glutamate + CTP + 2 H+ in the cytosol. UTP:L-glutamine amido-ligase (ADP-forming) (EC 6.3.4.2), encoded by KKKWG1_RS08235. KEGG R00573.
- ATP + UDP <-> ADP + UTP in the cytosol. ATP:UDP phosphotransferase (EC 2.7.4.6), encoded by KKKWG1_RS05905. KEGG R00156.
- H2O + dCMP -> Phosphate + Deoxycytidine in the cytosol. 2'-Deoxycytidine 5'-monophosphate phosphohydrolase (EC 3.1.3.-, 3.1.3.5), encoded by KKKWG1_RS09110. KEGG R01664.
- H2O + H+ + Deoxycytidine -> NH3 + Deoxyuridine in the cytosol. Deoxycytidine aminohydrolase (EC 3.5.4.14, 3.5.4.5), encoded by KKKWG1_RS06830. KEGG R02485.
- PRPP + Orotate -> PPi + H+ + Orotidylic acid in the cytosol. Orotidine-5'-phosphate:diphosphate phospho-alpha-D-ribosyl-transferase (EC 2.4.2.10), encoded by KKKWG1_RS06045. KEGG R01870.
- H+ + Orotidylic acid -> CO2 + UMP in the cytosol. orotidine-5'-phosphate carboxy-lyase (UMP-forming) (EC 4.1.1.23), encoded by KKKWG1_RS08280. KEGG R00965.
- H2O + S-Dihydroorotate <-> H+ + N-Carbamoyl-L-aspartate in the cytosol. (S)-Dihydroorotate amidohydrolase (EC 3.5.2.3), encoded by KKKWG1_RS05385. KEGG R01993.
- H2O + 2',3'-Cyclic CMP -> H+ + 3'-CMP in the cytosol. 2',3'-Cyclic CMP 3'-nucleotidohydrolase (EC 3.1.4.16), encoded by KKKWG1_RS01435. KEGG R03929.
- H2O + CMP -> Phosphate + Cytidine in the cytosol. Cytidine-5'-monophosphate phosphohydrolase (EC 3.1.3.5, 3.1.3.91), encoded by KKKWG1_RS09110. KEGG R00511.
- ITP + Cytidine <-> CMP + H+ + IDP in the cytosol. ITP:cytidine 5'-phosphotransferase (EC 2.7.1.48), encoded by KKKWG1_RS05165. KEGG R00962.
- H2O + H+ + Cytidine -> NH3 + Uridine in the cytosol. Cytidine aminohydrolase (EC 3.5.4.5), encoded by KKKWG1_RS06830. KEGG R01878.
- H2O + 2',3'-Cyclic UMP -> H+ + 3'-UMP in the cytosol. 2',3'-Cyclic UMP 3'-nucleotidohydrolase (EC 3.1.4.16), encoded by KKKWG1_RS01435. KEGG R03538.
- H2O + 2 ATP + L-Glutamine + H2CO3 -> 2 ADP + Phosphate + L-Glutamate + 2 H+ + Carbamoylphosphate in the cytosol. hydrogen-carbonate:L-glutamine amido-ligase (ADP-forming, carbamate-phosphorylating) (EC 6.3.5.5), encoded by KKKWG1_RS03420 and KKKWG1_RS03430. KEGG R00575.
- L-Aspartate + Carbamoylphosphate -> Phosphate + H+ + N-Carbamoyl-L-aspartate in the cytosol. Carbamoyl-phosphate:L-aspartate carbamoyltransferase (EC 2.1.3.2), encoded by KKKWG1_RS05485 or KKKWG1_RS05490. KEGG R01397.